AGORA2 Proteus mirabilis WGLW6: Aminosugar metabolism
Organism: Proteus mirabilis WGLW6
16 reactions and 26 genes.
Reactions are grouped by the subsystem they have in other AGORA2 strains.

reaction | equation | compartment | EC | gene rule | PMID
ACNML: N-Acetylneuraminate lyase | N-acetylneuraminate => N-acetyl-D-mannosamine + Pyruvate | cytoplasm | 4.1.3.3 | HMPREF1311_RS12990 or WP_004249018.1 or HMPREF1311_RS12990 or WP_004249018.1 | -
AMANK: N-Acetyl-D-Mannosamine Kinase | N-acetyl-D-mannosamine + ATP => N-acetyl-D-mannosamine 6-phosphate(2-) + ADP + H+ | cytoplasm | 2.7.1.60 | WP_004246685.1 or HMPREF1311_RS12970 or WP_004246688.1 | -
AMANAPEr: N-acetylmannosamine 6-phosphate epimerase | N-acetyl-D-mannosamine 6-phosphate(2-) <=> N-acetyl-D-glucosamine 6-phosphate(2-) | cytoplasm | 5.1.3.9 | WP_004249016.1 or HMPREF1311_RS12965 | -
ACGAMPM: Phosphoacetylglucosamine Mutase | N-acetyl-D-glucosamine 6-phosphate(2-) <=> N-Acetyl-D-glucosamine 1-phosphate | cytoplasm | 5.4.2.3 | WP_004249422.1 or HMPREF1311_RS15400 | -
UAGDP: UDP-N-Acetylglucosamine Diphosphorylase | N-Acetyl-D-glucosamine 1-phosphate + H+ + UTP => Diphosphate + UDP-N-acetyl-alpha-D-glucosamine(2-) | cytoplasm | 2.7.7.23 | 1125694.3.3723_5_4.peg | -
UAG2E: UDP-N-acetylglucosamine 2-epimerase | UDP-N-acetyl-alpha-D-glucosamine(2-) <=> UDP-N-acetyl-D-mannosamine | cytoplasm | 5.1.3.14 | HMPREF1311_RS17145 | -
UACMAMO: UDP-N-acetyl-D-mannosamine oxidoreductase | H2O + 2 NAD+ + UDP-N-acetyl-D-mannosamine => 3 H+ + 2 NADH + UDP-N-acetyl-D-mannosaminouronate | cytoplasm | 1.1.1.336 | HMPREF1311_RS17140 or WP_004246348.1 | -
UAG2EMA: UDP-N-acetyl-D-glucosamine 2-epimerase (Hydrolysis) | H2O + UDP-N-acetyl-alpha-D-glucosamine(2-) <=> N-acetyl-D-mannosamine + H+ + UDP | cytoplasm | 3.2.1.183, 5.1.3.14, 5.1.3.7 | HMPREF1311_RS17145 | -
UAG4E: UDP-N-Acetylglucosamine 4-Epimerase | UDP-N-acetyl-alpha-D-glucosamine(2-) <=> UDP-N-acetyl-D-galactosamine(2-) | cytoplasm | 5.1.3.7 | HMPREF1311_RS09405 or WP_004248507.1 | -
UAGAAT: UDP-N-acetylglucosamine acyltransferase | (R)-3-Hydroxytetradecanoyl-[acyl-carrier protein] + UDP-N-acetyl-alpha-D-glucosamine(2-) <=> acyl carrier protein + UDP-3-O-(3-hydroxytetradecanoyl)-N-acetylglucosamine | cytoplasm | 2.3.1.129 | HMPREF1311_RS10830 or WP_004245460.1 | -
UAGCVT_r: UDP-N-acetylglucosamine 1-carboxyvinyltransferase (EC 2.5.1.7) | Phosphoenolpyruvate + UDP-N-acetyl-alpha-D-glucosamine(2-) <=> phosphate + UDP-N-acetyl-3-O-(1-carboxyvinyl)-D-glucosamine | cytoplasm | 2.5.1.7 | WP_004245292.1 or HMPREF1311_RS12265 | -
AGDC: N-Acetylglucosamine-6-Phosphate Deacetylase | N-acetyl-D-glucosamine 6-phosphate(2-) + H2O => Acetate + D-Glucosamine 6-phosphate | cytoplasm | 3.5.1.25 | WP_004248614.1 or WP_004246019.1 or HMPREF1311_RS02020 | -
G6PDA: Glucosamine-6-Phosphate Deaminase | D-Glucosamine 6-phosphate + H2O => D-Fructose 6-phosphate + Ammonium | cytoplasm | 3.5.99.6 | WP_004247451.1 or HMPREF1311_RS02025 | -
GF6PTA: Glutamine-Fructose-6-Phosphate Transaminase | D-Fructose 6-phosphate + L-glutamine => D-Glucosamine 6-phosphate + L-glutamate | cytoplasm | 2.6.1.16 | 1125694.3.3724.peg | -
AHEXASE3: Hexosaminidase | N,N-diacetylchitobiose + H2O <=> 2 N-acetyl-D-glucosamine | cytoplasm | 3.2.1.52 | WP_004247099.1 | -
G4E: UDPglucosamine 4-epimerase | UDP-glucosamine <=> UDP-galactosamine | cytoplasm | - | HMPREF1311_RS09405 or WP_004248507.1 | -

Genes: WP_004249422.1, HMPREF1311_RS15400, HMPREF1311_RS12990, WP_004249018.1, WP_004248614.1, WP_004246019.1, HMPREF1311_RS02020, WP_004247099.1, WP_004249016.1, HMPREF1311_RS12965, WP_004246685.1, HMPREF1311_RS12970, WP_004246688.1, HMPREF1311_RS09405, WP_004248507.1, WP_004247451.1, HMPREF1311_RS02025, 1125694.3.3724.peg, HMPREF1311_RS17140, WP_004246348.1, HMPREF1311_RS17145, HMPREF1311_RS10830, WP_004245460.1, WP_004245292.1, HMPREF1311_RS12265, 1125694.3.3723_5_4.peg